A KEGG organism pathway
Organism: Massilia antarctica (Prokaryotes > Bacteria > Betaproteobacteria > Massilia)
Derived from the reference map by orthology, which does not show that the pathway is active here.

Reaction sequence 1
Step 1: Pyruvate => (S)-2-Acetolactate. (S)-2-Acetolactate + CO2 <=> 2 Pyruvate (R00226, EC 2.2.1.6). Catalysed by acetolactate synthase I/II/III large subunit: IV454_13920, IV454_30910; acetolactate synthase I/III small subunit: ilvN (IV454_30905).
Step 2: (S)-2-Acetolactate <=> 3-Hydroxy-3-methyl-2-oxobutanoic acid (R05071, EC 1.1.1.86). Catalysed by ketol-acid reductoisomerase: ilvC (IV454_30900).
Step 3: 3-Hydroxy-3-methyl-2-oxobutanoic acid => (R)-2,3-Dihydroxy-3-methylbutanoate. (R)-2,3-Dihydroxy-3-methylbutanoate + NADP+ <=> 3-Hydroxy-3-methyl-2-oxobutanoic acid + NADPH + H+ (R04440, EC 1.1.1.86). Catalysed by ketol-acid reductoisomerase: ilvC.
* Alternative to steps 2-3: (S)-2-Acetolactate => (R)-2,3-Dihydroxy-3-methylbutanoate. (R)-2,3-Dihydroxy-3-methylbutanoate + NADP+ <=> (S)-2-Acetolactate + NADPH + H+ (R04439, EC 1.1.1.86). Catalysed by ketol-acid reductoisomerase: ilvC.
Step 4: (R)-2,3-Dihydroxy-3-methylbutanoate => 3-Methyl-2-oxobutanoic acid. (R)-2,3-Dihydroxy-3-methylbutanoate <=> 3-Methyl-2-oxobutanoic acid + H2O (R04441, EC 4.2.1.9). Catalysed by dihydroxy-acid dehydratase: ilvD (IV454_01685).
Step 5: 3-Methyl-2-oxobutanoic acid <=> L-Valine. L-Valine + 2-Oxoglutarate <=> 3-Methyl-2-oxobutanoic acid + L-Glutamate (R01214, EC 2.6.1.42). Catalysed by branched-chain amino acid aminotransferase: IV454_29690.
Step 6: New starting compound: 2-Oxobutanoate => (S)-2-Aceto-2-hydroxybutanoate. Pyruvate + 2-Oxobutanoate <=> (S)-2-Aceto-2-hydroxybutanoate + CO2 (R08648, EC 2.2.1.6). Catalysed by acetolactate synthase I/II/III large subunit: IV454_13920, IV454_30910; acetolactate synthase I/III small subunit: ilvN.
Step 7: (S)-2-Aceto-2-hydroxybutanoate <=> (R)-3-Hydroxy-3-methyl-2-oxopentanoate (R05069, EC 1.1.1.86). Catalysed by ketol-acid reductoisomerase: ilvC.
Step 8: (R)-3-Hydroxy-3-methyl-2-oxopentanoate => (R)-2,3-Dihydroxy-3-methylpentanoate. (R)-2,3-Dihydroxy-3-methylpentanoate + NADP+ <=> (R)-3-Hydroxy-3-methyl-2-oxopentanoate + NADPH + H+ (R05068, EC 1.1.1.86). Catalysed by ketol-acid reductoisomerase: ilvC.
Step 9: (R)-2,3-Dihydroxy-3-methylpentanoate => (S)-3-Methyl-2-oxopentanoic acid. (R)-2,3-Dihydroxy-3-methylpentanoate <=> (S)-3-Methyl-2-oxopentanoic acid + H2O (R05070, EC 4.2.1.9). Catalysed by dihydroxy-acid dehydratase: ilvD.
Step 10: (S)-3-Methyl-2-oxopentanoic acid <=> L-Isoleucine. L-Isoleucine + 2-Oxoglutarate <=> (S)-3-Methyl-2-oxopentanoic acid + L-Glutamate (R02199, EC 2.6.1.42). Catalysed by branched-chain amino acid aminotransferase: IV454_29690.

Reaction sequence 2
Step 1: Oxaloacetate + Acetyl-CoA => Citrate. Citrate + CoA <=> Acetyl-CoA + H2O + Oxaloacetate (R00351, EC 2.3.3.1, 2.3.3.5). Catalysed by citrate synthase: IV454_31405; 2-methylcitrate synthase: prpC (IV454_17200).
Step 2: Citrate => Isocitrate. Citrate <=> cis-Aconitate + H2O (R01325, EC 4.2.1.3). Catalysed by aconitate hydratase A / 2-methylisocitrate dehydratase: acnA (IV454_31455). Then: Isocitrate <=> cis-Aconitate + H2O (R01900, EC 4.2.1.3). Catalysed by aconitate hydratase A / 2-methylisocitrate dehydratase: acnA. Alternatively: Citrate <=> Isocitrate (R01324, EC 4.2.1.3). Catalysed by aconitate hydratase A / 2-methylisocitrate dehydratase: acnA.
Step 3: Isocitrate => 2-Oxoglutarate. Isocitrate + NADP+ <=> Oxalosuccinate + NADPH + H+ (R01899, EC 1.1.1.42). Catalysed by isocitrate dehydrogenase: icd (IV454_17115). Then: Oxalosuccinate <=> 2-Oxoglutarate + CO2 (R00268, EC 1.1.1.42). Catalysed by isocitrate dehydrogenase: icd. Alternatively: Isocitrate + NADP+ <=> 2-Oxoglutarate + CO2 + NADPH + H+ (R00267, EC 1.1.1.42). Catalysed by isocitrate dehydrogenase: icd.

Reaction sequence 3
Step 1: 3-Methyl-2-oxobutanoic acid + Acetyl-CoA => alpha-Isopropylmalate. alpha-Isopropylmalate + CoA <=> Acetyl-CoA + 3-Methyl-2-oxobutanoic acid + H2O (R01213, EC 2.3.3.13). Catalysed by 2-isopropylmalate synthase: leuA (IV454_28315), IV454_30885.
Step 2: alpha-Isopropylmalate => (2R,3S)-3-Isopropylmalate. alpha-Isopropylmalate <=> 2-Isopropylmaleate + H2O (R03968, EC 4.2.1.33). Catalysed by 3-isopropylmalate/(R)-2-methylmalate dehydratase large subunit: leuC (IV454_32080); 3-isopropylmalate/(R)-2-methylmalate dehydratase small subunit: leuD (IV454_32070). Then: (2R,3S)-3-Isopropylmalate <=> 2-Isopropylmaleate + H2O (R04001, EC 4.2.1.33). Catalysed by 3-isopropylmalate/(R)-2-methylmalate dehydratase large subunit: leuC; 3-isopropylmalate/(R)-2-methylmalate dehydratase small subunit: leuD.
Step 3: (2R,3S)-3-Isopropylmalate => 4-Methyl-2-oxopentanoate. (2R,3S)-3-Isopropylmalate + NAD+ <=> (2S)-2-Isopropyl-3-oxosuccinate + NADH + H+ (R04426, EC 1.1.1.85). Catalysed by 3-isopropylmalate dehydrogenase: leuB (IV454_32065). Then: 4-Methyl-2-oxopentanoate + CO2 <=> (2S)-2-Isopropyl-3-oxosuccinate (R01652). Non-enzymatic.

Reaction sequence 4 (genes listed for only part of it)
Step 1: L-Glutamate => N-Acetyl-L-glutamate. Acetyl-CoA + L-Glutamate <=> CoA + N-Acetyl-L-glutamate (R00259, EC 2.3.1.1). Catalysed by glutamate N-acetyltransferase / amino-acid N-acetyltransferase: argJ (IV454_14070); amino-acid N-acetyltransferase: argA (IV454_00380).
Step 2: N-Acetyl-L-glutamate => N-Acetyl-L-glutamate 5-phosphate. ATP + N-Acetyl-L-glutamate <=> ADP + N-Acetyl-L-glutamate 5-phosphate (R02649, EC 2.7.2.8). Catalysed by acetylglutamate kinase: argB (IV454_08315).
Step 3: N-Acetyl-L-glutamate 5-phosphate => N-Acetyl-L-glutamate 5-semialdehyde. N-Acetyl-L-glutamate 5-semialdehyde + Orthophosphate + NADP+ <=> N-Acetyl-L-glutamate 5-phosphate + NADPH + H+ (R03443, EC 1.2.1.38). Catalysed by N-acetyl-gamma-glutamyl-phosphate reductase: IV454_13145.
Step 4: N-Acetyl-L-glutamate 5-semialdehyde => N-Acetylornithine. Reaction R02283. No gene is listed for this step.
Step 5: N-Acetylornithine => L-Ornithine. N-Acetylornithine + L-Glutamate <=> L-Ornithine + N-Acetyl-L-glutamate (R02282, EC 2.3.1.35). Catalysed by glutamate N-acetyltransferase / amino-acid N-acetyltransferase: argJ.

Reaction sequence 5 (genes listed for only part of it)
Step 1: L-Aspartate => 4-Phospho-L-aspartate. ATP + L-Aspartate <=> ADP + 4-Phospho-L-aspartate (R00480, EC 2.7.2.4). Catalysed by aspartate kinase: IV454_20770.
Step 2: 4-Phospho-L-aspartate => L-Aspartate 4-semialdehyde. L-Aspartate 4-semialdehyde + Orthophosphate + NADP+ <=> 4-Phospho-L-aspartate + NADPH + H+ (R02291, EC 1.2.1.11). Catalysed by aspartate-semialdehyde dehydrogenase: asd (IV454_32060).
Step 3: L-Aspartate 4-semialdehyde => L-2,4-Diaminobutanoate. L-Glutamate + L-Aspartate 4-semialdehyde <=> 2-Oxoglutarate + L-2,4-Diaminobutanoate (R06977, EC 2.6.1.76). Catalysed by diaminobutyrate-2-oxoglutarate transaminase: IV454_12580.
Step 4: L-2,4-Diaminobutanoate => N(gamma)-Acetyldiaminobutyrate. Reaction R06978. No gene is listed for this step.
Step 5: N(gamma)-Acetyldiaminobutyrate => Ectoine. Reaction R06979. No gene is listed for this step.

Reaction sequence 6 (genes listed for only part of it)
Step 1: Pyruvate => (R)-2-Methylmalate. Reaction R07399. No gene is listed for this step.
Step 2: (R)-2-Methylmalate => 2-Methylmaleate. (R)-2-Methylmalate <=> 2-Methylmaleate + H2O (R03896, EC 4.2.1.35). Catalysed by 3-isopropylmalate/(R)-2-methylmalate dehydratase large subunit: leuC; 3-isopropylmalate/(R)-2-methylmalate dehydratase small subunit: leuD.
Step 3: 2-Methylmaleate => D-erythro-3-Methylmalate. 2-Methylmaleate + H2O <=> D-erythro-3-Methylmalate (R03898, EC 4.2.1.35). Catalysed by 3-isopropylmalate/(R)-2-methylmalate dehydratase large subunit: leuC; 3-isopropylmalate/(R)-2-methylmalate dehydratase small subunit: leuD.
Step 4: D-erythro-3-Methylmalate => 2-Oxobutanoate. 2-Oxobutanoate + CO2 + NADH + H+ <=> D-erythro-3-Methylmalate + NAD+ (R00994, EC 1.1.1.85). Catalysed by 3-isopropylmalate dehydrogenase: leuB.

Further reactions
* 2-Oxoglutarate <=> L-Glutamate. L-Alanine + 2-Oxoglutarate <=> Pyruvate + L-Glutamate (R00258, EC 2.6.1.2). Catalysed by alanine-synthesizing transaminase: IV454_31830.
* 2-Oxoglutarate => Succinyl-CoA. 2-Oxoglutarate + CoA + NAD+ <=> Succinyl-CoA + CO2 + NADH + H+ (R08549, EC 1.2.1.105). Catalysed by 2-oxoglutarate dehydrogenase E1 component: IV454_31320; dihydrolipoyl dehydrogenase: lpdA (IV454_01625), IV454_06790, lpdA (IV454_31310); 2-oxoglutarate dehydrogenase E2 component (dihydrolipoamide succinyltransferase): odhB (IV454_31315).
* 2-Oxoadipate => Glutaryl-CoA. 2-Oxoadipate + CoA + NAD+ <=> Glutaryl-CoA + CO2 + NADH + H+ (R01933, EC 1.2.1.-). Catalysed by dihydrolipoyl dehydrogenase: lpdA, IV454_06790; 2-oxoglutarate dehydrogenase E2 component (dihydrolipoamide succinyltransferase): odhB.
* 2-Oxoadipate <=> L-2-Aminoadipate. L-2-Aminoadipate + 2-Oxoglutarate <=> 2-Oxoadipate + L-Glutamate (R01939, EC 2.6.1.39). Catalysed by 2-aminoadipate transaminase: IV454_30185.
* Pyruvate => Acetyl-CoA. Pyruvate + CoA + NAD+ <=> Acetyl-CoA + CO2 + NADH + H+ (R00209, EC 1.2.1.104). Catalysed by pyruvate dehydrogenase E1 component: aceE (IV454_01635); dihydrolipoyl dehydrogenase: lpdA, IV454_06790; pyruvate dehydrogenase E2 component (dihydrolipoyllysine-residue acetyltransferase): aceF (IV454_01630).
* (S)-2-Acetolactate => (R)-Acetoin. (S)-2-Acetolactate <=> (R)-Acetoin + CO2 (R02948, EC 4.1.1.5). Catalysed by acetolactate decarboxylase: budA (IV454_04850).
* 3-Methyl-2-oxobutanoic acid => 2-Methylpropanoyl-CoA. 3-Methyl-2-oxobutanoic acid + CoA + NAD+ <=> 2-Methylpropanoyl-CoA + CO2 + NADH + H+ (R01210, EC 1.2.1.25). Catalysed by dihydrolipoyl dehydrogenase: lpdA, IV454_06790.
* 2-Oxobutanoate <=> (S)-2-Aminobutanoate. (S)-2-Aminobutanoate + 2-Oxoglutarate <=> 2-Oxobutanoate + L-Glutamate (R10991, EC 2.6.1.42). Catalysed by branched-chain amino acid aminotransferase: IV454_29690.
* (S)-3-Methyl-2-oxopentanoic acid => (S)-2-Methylbutanoyl-CoA. (S)-3-Methyl-2-oxopentanoic acid + CoA + NAD+ <=> (S)-2-Methylbutanoyl-CoA + CO2 + NADH + H+ (R03171, EC 1.2.1.25). Catalysed by dihydrolipoyl dehydrogenase: lpdA, IV454_06790.
* alpha-Isopropylmalate => (2R,3S)-3-Isopropylmalate. (2R,3S)-3-Isopropylmalate <=> alpha-Isopropylmalate (R10170, EC 4.2.1.33). Catalysed by 3-isopropylmalate/(R)-2-methylmalate dehydratase large subunit: leuC; 3-isopropylmalate/(R)-2-methylmalate dehydratase small subunit: leuD.
* (2R,3S)-3-Isopropylmalate => 4-Methyl-2-oxopentanoate. (2R,3S)-3-Isopropylmalate + NAD+ <=> 4-Methyl-2-oxopentanoate + CO2 + NADH + H+ (R10052, EC 1.1.1.85). Catalysed by 3-isopropylmalate dehydrogenase: leuB.
* 4-Methyl-2-oxopentanoate <=> L-Leucine. L-Leucine + 2-Oxoglutarate <=> 4-Methyl-2-oxopentanoate + L-Glutamate (R01090, EC 2.6.1.42). Catalysed by branched-chain amino acid aminotransferase: IV454_29690.
* 4-Methyl-2-oxopentanoate => 3-Methylbutanoyl-CoA. 4-Methyl-2-oxopentanoate + CoA + NAD+ <=> 3-Methylbutanoyl-CoA + CO2 + NADH + H+ (R01651, EC 1.2.1.25). Catalysed by dihydrolipoyl dehydrogenase: lpdA, IV454_06790.
* L-Alanine <=> Pyruvate. L-Alanine + Glyoxylate <=> Pyruvate + Glycine (R00369, EC 2.6.1.44, 2.6.1.-). Catalysed by alanine-glyoxylate transaminase / serine-glyoxylate transaminase / serine-pyruvate transaminase: IV454_06410; 2-aminoadipate transaminase: IV454_30185.
* 2-(2'-Methylthio)ethylmalic acid <=> 3-(2'-Methylthio)ethylmalic acid (R08620, EC 4.2.1.170). Catalysed by 3-isopropylmalate/(R)-2-methylmalate dehydratase large subunit: leuC.
* Links 2-Oxo-5-methylthiopentanoic acid and Homomethionine. 2-Oxo-5-methylthiopentanoic acid + L-Amino acid <=> Homomethionine + 2-Oxo acid (R08622, EC 2.6.1.-). Catalysed by branched-chain amino acid aminotransferase: IV454_29690.
* 2-(3'-Methylthio)propylmalic acid <=> 3-(3'-Methylthio)propylmalic acid (R08624, EC 4.2.1.170). Catalysed by 3-isopropylmalate/(R)-2-methylmalate dehydratase large subunit: leuC.
* Links 2-Oxo-6-methylthiohexanoic acid and Dihomomethionine. 2-Oxo-6-methylthiohexanoic acid + L-Amino acid <=> Dihomomethionine + 2-Oxo acid (R08626, EC 2.6.1.-). Catalysed by branched-chain amino acid aminotransferase: IV454_29690.
* 2-(4'-Methylthio)butylmalic acid <=> 3-(4'-Methylthio)butylmalic acid (R08628, EC 4.2.1.170). Catalysed by 3-isopropylmalate/(R)-2-methylmalate dehydratase large subunit: leuC.
* 2-(5'-Methylthio)pentylmalic acid <=> 3-(5'-Methylthio)pentylmalic acid (R08634, EC 4.2.1.170). Catalysed by 3-isopropylmalate/(R)-2-methylmalate dehydratase large subunit: leuC.
* 2-(6'-Methylthio)hexylmalic acid <=> 3-(6'-Methylthio)hexylmalic acid (R08641, EC 4.2.1.170). Catalysed by 3-isopropylmalate/(R)-2-methylmalate dehydratase large subunit: leuC.
* 2-(7'-Methylthio)heptylmalic acid <=> 3-(7'-Methylthio)heptylmalic acid (R08645, EC 4.2.1.170). Catalysed by 3-isopropylmalate/(R)-2-methylmalate dehydratase large subunit: leuC.

The pathway described above: 2-Oxocarboxylic acid metabolism - Massilia antarctica
KEGG pathway manc01210
Class: Pathway map

Modules complete in this genome
* Valine/isoleucine biosynthesis, pyruvate => valine / 2-oxobutanoate => isoleucine (M00019)
* Citrate cycle, first carbon oxidation, oxaloacetate => 2-oxoglutarate (M00010)
* Citrate cycle, second carbon oxidation, 2-oxoglutarate => oxaloacetate (M00011)
* Leucine biosynthesis, 2-oxoisovalerate => 2-oxoisocaproate (M00432)
* Pyruvate oxidation, pyruvate => acetyl-CoA (M00307)
